Lysine biosynthesis - Exiguobacterium sp. AT1b
KEGG pathway eat00300
Organism: Exiguobacterium sp. AT1b (Prokaryotes > Bacteria > Bacilli > Exiguobacterium)
Derived from the reference map by orthology, which does not show that the pathway is active here.
Class: Metabolism > Amino acid metabolism

[Lysine biosynthesis, succinyl-DAP pathway, aspartate => lysine (module M00016, partly present)]
1. L-Aspartate => 4-Phospho-L-aspartate. ATP + L-Aspartate <=> ADP + 4-Phospho-L-aspartate (R00480, EC 2.7.2.4). Catalysed by aspartate kinase: EAT1b_2260.
2. 4-Phospho-L-aspartate => L-Aspartate 4-semialdehyde. L-Aspartate 4-semialdehyde + Orthophosphate + NADP+ <=> 4-Phospho-L-aspartate + NADPH + H+ (R02291, EC 1.2.1.11). Catalysed by aspartate-semialdehyde dehydrogenase: EAT1b_2261.
3. L-Aspartate 4-semialdehyde => (2S,4S)-4-Hydroxy-2,3,4,5-tetrahydrodipicolinate. L-Aspartate 4-semialdehyde + Pyruvate <=> (2S,4S)-4-Hydroxy-2,3,4,5-tetrahydrodipicolinate + H2O (R10147, EC 4.3.3.7). Catalysed by 4-hydroxy-tetrahydrodipicolinate synthase: EAT1b_2262.
4. (2S,4S)-4-Hydroxy-2,3,4,5-tetrahydrodipicolinate => 2,3,4,5-Tetrahydrodipicolinate. 2,3,4,5-Tetrahydrodipicolinate + NAD+ + H2O <=> (2S,4S)-4-Hydroxy-2,3,4,5-tetrahydrodipicolinate + NADH + H+ (R04198, EC 1.17.1.8). Catalysed by 4-hydroxy-tetrahydrodipicolinate reductase: EAT1b_2263. Alternatively: 2,3,4,5-Tetrahydrodipicolinate + NADP+ + H2O <=> (2S,4S)-4-Hydroxy-2,3,4,5-tetrahydrodipicolinate + NADPH + H+ (R04199, EC 1.17.1.8). Catalysed by 4-hydroxy-tetrahydrodipicolinate reductase: EAT1b_2263.
5. 2,3,4,5-Tetrahydrodipicolinate => N-Succinyl-2-L-amino-6-oxoheptanedioate. Succinyl-CoA + 2,3,4,5-Tetrahydrodipicolinate + H2O <=> CoA + N-Succinyl-2-L-amino-6-oxoheptanedioate (R04365, EC 2.3.1.117). Catalysed by 2,3,4,5-tetrahydropyridine-2,6-dicarboxylate N-succinyltransferase: EAT1b_2264.
6. N-Succinyl-2-L-amino-6-oxoheptanedioate <=> N-Succinyl-LL-2,6-diaminoheptanedioate. N-Succinyl-LL-2,6-diaminoheptanedioate + 2-Oxoglutarate <=> N-Succinyl-2-L-amino-6-oxoheptanedioate + L-Glutamate (R04475, EC 2.6.1.17). Catalysed by acetylornithine/N-succinyldiaminopimelate aminotransferase: EAT1b_2067.
7. N-Succinyl-LL-2,6-diaminoheptanedioate => LL-2,6-Diaminoheptanedioate. N-Succinyl-LL-2,6-diaminoheptanedioate + H2O <=> Succinate + LL-2,6-Diaminoheptanedioate (R02734, EC 3.5.1.18). Catalysed by succinyl-diaminopimelate desuccinylase: EAT1b_0725.
8. LL-2,6-Diaminoheptanedioate <=> meso-2,6-Diaminoheptanedioate. Reaction R02735. No gene is listed for this step.
9. meso-2,6-Diaminoheptanedioate => L-Lysine. meso-2,6-Diaminoheptanedioate <=> L-Lysine + CO2 (R00451, EC 4.1.1.20). Catalysed by diaminopimelate decarboxylase: EAT1b_2267.

[Further reactions]
* N6-Acetyl-LL-2,6-diaminoheptanedioate <=> LL-2,6-Diaminoheptanedioate. N6-Acetyl-LL-2,6-diaminoheptanedioate + H2O <=> Acetate + LL-2,6-Diaminoheptanedioate (R02733, EC 3.5.1.47). Catalysed by N-acetyldiaminopimelate deacetylase: EAT1b_2776.
* meso-2,6-Diaminoheptanedioate => UDP-N-acetylmuramoyl-L-alanyl-gamma-D-glutamyl-meso-2,6-diaminopimelate. ATP + UDP-N-acetylmuramoyl-L-alanyl-D-glutamate + meso-2,6-Diaminoheptanedioate <=> ADP + Orthophosphate + UDP-N-acetylmuramoyl-L-alanyl-gamma-D-glutamyl-meso-2,6-diaminopimelate (R02788, EC 6.3.2.13). Catalysed by UDP-N-acetylmuramoyl-L-alanyl-D-glutamate--2,6-diaminopimelate ligase: EAT1b_2963, EAT1b_1488.
* UDP-N-acetylmuramoyl-L-alanyl-gamma-D-glutamyl-meso-2,6-diaminopimelate => UDP-N-acetylmuramoyl-L-alanyl-D-glutamyl-6-carboxy-L-lysyl-D-alanyl-D-alanine. ATP + UDP-N-acetylmuramoyl-L-alanyl-gamma-D-glutamyl-meso-2,6-diaminopimelate + D-Alanyl-D-alanine <=> ADP + Orthophosphate + UDP-N-acetylmuramoyl-L-alanyl-D-glutamyl-6-carboxy-L-lysyl-D-alanyl-D-alanine (R04617, EC 6.3.2.10). Catalysed by UDP-N-acetylmuramoyl-tripeptide--D-alanyl-D-alanine ligase: EAT1b_2834.
